1496.5035.PATRIC.KEGGprot.bhi (csbl/cdifficile_diet_interactions): Pantothenate and CoA biosynthesis
Organism: an organism or community that the file does not name
13 reactions and 13 genes.
The model file names no subsystems; reactions are grouped by the subsystem or pathway that their identifiers have in BiGG, VMH, KEGG or MetaCyc, so a group may be only a fragment of its pathway.
Identifiers like ahg:AHOG_18560 are KEGG genes, often of other species, which seem to stand in for this genome's matching genes.

1. CoA:apo-[acyl-carrier-protein] pantetheinephosphotransferase, EC 2.7.8.-, 2.7.8.7
   apo-ACP + CoA <-> Adenosine 3-5-bisphosphate + ACP  (cytosol)
   Genes: ahg:AHOG_18560 or cdc:CD196_3256

2. (R)-Pantoate:NADP+ 2-oxidoreductase, EC 1.1.1.169
   Pantoate + NADP <-> 2-Dehydropantoate + NADPH + H+  (cytosol)
   Genes: cdc:CD196_0201

3. 3-CH3-2-OXOBUTANOATE-OH-CH3-XFER-RXN, EC 2.1.2.11
   H2O + 3-Methyl-2-oxobutanoate + 5-10-Methylenetetrahydrofolate <-> Tetrahydrofolate + 2-Dehydropantoate  (cytosol)
   Genes: cdc:CD196_1385

4. Acetolactate Synthase, EC 2.2.1.6
   2 Pyruvate + H+ -> ALCTT + CO2  (cytosol)
   Genes: cdc:CD196_1437

5. 2,3-Dihydroxy-3-Methylbutanoate:Nadp+ Oxidoreductase (Isomerizing), EC 1.1.1.86
   NADPH + H+ + ALCTT <-> NADP + 2,3-Dihydroxy-isovalerate  (cytosol)
   Genes: cdc:CD196_1436

6. 2,3-Dihydroxy-3-methylbutanoate hydro-lyase, EC 4.2.1.9
   2,3-Dihydroxy-isovalerate -> H2O + 3-Methyl-2-oxobutanoate  (cytosol)
   Genes: cdc:CD196_1884

7. ATP:pantothenate 4'-phosphotransferase, EC 2.7.1.33, 2.7.1.34
   Pantetheine + ATP <-> Phosphopantetheine + ADP + H+  (cytosol)
   Genes: cdc:CD196_3346

8. Pantetheine-Phosphate Adenylyltransferase, EC 2.7.7.3
   ATP + Phosphopantetheine -> PPi + Dephospho-CoA  (cytosol)
   Genes: cdf:CD630_25580

9. Dephospho-Coa Kinase, EC 2.7.1.24
   Dephospho-CoA + ATP -> ADP + CoA + H+  (cytosol)
   Genes: acry:AC20117_18105 or cdc:CD196_0987

10. ATP:pantothenate 4'-phosphotransferase, EC 2.7.1.33
   ATP + PAN <-> ADP + H+ + 4-phosphopantothenate  (cytosol)
   Genes: cdc:CD196_3346

11. (R)-4'-Phosphopantothenate:L-Cysteine Ligase, EC 6.3.2.5
   4-phosphopantothenate + CTP + L-Cysteine -> PPi + CMP + 2 H+ + (R)-4'-Phosphopantothenoyl-L-cysteine  (cytosol)
   Genes: gac:GACE_1883 or cdc:CD196_2426

12. N-[(R)-4'-Phosphopantothenoyl]-L-cysteine carboxy-lyase, EC 4.1.1.36
   (R)-4'-Phosphopantothenoyl-L-cysteine + H+ -> Phosphopantetheine + CO2  (cytosol)
   Genes: gac:GACE_1883 or cdc:CD196_2426

13. ATP:pantothenate 4'-phosphotransferase, EC 2.7.1.33
   N-Pantothenoylcysteine + ATP <-> ADP + H+ + (R)-4'-Phosphopantothenoyl-L-cysteine  (cytosol)
   Genes: cdc:CD196_3346